Branched-Chain Amino Acid Biosynthesis|Leucine Biosynthesis in an organism or community that the file does not name
Subsystem of TBepimetabat4163Balanced (celawson87/reverseEcology), a genome-scale metabolic model of an organism or community that the file does not name. It holds 3 reactions and 2 genes.

- H+ + 2-Isopropylmalate + CoA => H2O + 3-Methyl-2-oxobutanoate + Acetyl-CoA in the cytoplasm. 3-Carboxy-3-hydroxy-4-methylpentanoate 3-methyl-2-oxobutanoate-lyase (EC 2.3.3.13, 4.1.3.12), encoded by kb|g.236066.CDS.389.
- 2-Isopropylmalate <=> H2O + 2-Isopropylmaleate in the cytoplasm. 2-Isopropylmalate hydro-lyase (EC 4.2.1.33), encoded by kb|g.236066.CDS.392.
- 3-Isopropylmalate <=> H2O + 2-Isopropylmaleate in the cytoplasm. 3-Isopropylmalate hydro-lyase (EC 4.2.1.33), encoded by unknown gene and kb|g.236066.CDS.392.